Sulfur cycle - Isorropodon fossajaponicum endosymbiont
KEGG pathway ifo01320
Organism: Isorropodon fossajaponicum endosymbiont (Prokaryotes > Bacteria > other Gammaproteobacteria > unclassified Gammaproteobacteria)
Projected from a reference pathway through KEGG orthologs, so not all of it need apply to this organism.
Class: Pathway map

Sulfur is one of the six most common chemical elements CHNOPS that constitute living organisms. This map shows a biogeochemical cycle of sulfur compounds and how different microorganisms are responsible for chemical transformations under different environments including atmospheric, hydrospheric and lithospheric environments. Details of chemical reactions and responsible enzymes are shown in map00920 for Sulfur metabolism. Here chemical transformations are represented by KEGG modules, including sulfur reduction from elemental sulfur to hydrogen sulfide by sulfur-reducing bacteria and archaea, sulfide oxidation from hydrogen sulfide to elemental sulfur by sulfur-oxidizing phototrophs, sulfur oxidataion from thiosulfate to sulfate by sulfur-oxidizing chemotrophs, dissimilatory sulfate reduction by sulfate-reducing bacteria and archaea, and assimilatory sulfate reduction by both prokaryotes and eukaryotes excluding animals.

## Dissimilatory sulfate reduction, sulfate => H2S (module M00596, complete in this genome)
Step 1: Sulfate => Adenylyl sulfate. ATP + Sulfate <=> Diphosphate + Adenylyl sulfate (R00529, EC 2.7.7.4). Catalysed by sulfate adenylyltransferase: sat (CVFO_0389).
Step 2: Adenylyl sulfate => Sulfite. AMP + Sulfite + FAD <=> Adenylyl sulfate + FADH2 (R08553, EC 1.8.99.2). Catalysed by adenylylsulfate reductase, subunit A: aprA (CVFO_0392); adenylylsulfate reductase, subunit B: aprB (CVFO_0391).
Step 3: Sulfite => Protein-trisulfide. Protein-trisulfide + NAD+ + 3 H2O <=> Protein dithiol + Sulfite + NADH + H+ (R00861, EC 1.8.1.22). Catalysed by dissimilatory sulfite reductase alpha subunit: dsrA (CVFO_0512); dissimilatory sulfite reductase beta subunit: dsrB (CVFO_0513); dissimilatory sulfite reductase flavoprotein subunit: dsrL (CVFO_0520).
Step 4: Protein-trisulfide => Hydrogen sulfide. Hydrogen sulfide + Protein dithiol + 2 p-Benzoquinone <=> Protein-trisulfide + 2 Hydroquinone (R13227, EC 1.8.5.10). Catalysed by [DsrC]-trisulfide reductase subunit M: dsrM (CVFO_0518); [DsrC]-trisulfide reductase subunit K: dsrK (CVFO_0519); [DsrC]-trisulfide reductase subunit J: dsrJ (CVFO_0521); [DsrC]-trisulfide reductase subunit O: dsrO (CVFO_0522); [DsrC]-trisulfide reductase subunit P: dsrP (CVFO_0523).

## Further reactions
* Thiosulfate => Sulfate. Thiosulfate + 5 H2O + 8 Ferricytochrome c <=> 2 Sulfate + 8 Ferrocytochrome c + 10 H+ (R10151). Catalysed by L-cysteine S-thiosulfotransferase: soxY (CVFO_0131); L-cysteine S-thiosulfotransferase: CVFO_0128; S-sulfosulfanyl-L-cysteine sulfohydrolase: soxB (CVFO_0410); sulfur-oxidizing protein SoxY: soxX (CVFO_0129); sulfur-oxidizing protein SoxZ: soxZ (CVFO_0130).

## Modules complete in this genome
* Sulfur oxidation, SOX system, thiosulfate => sulfate (M00595)
* Dissimilatory sulfate reduction, sulfate => H2S (M00596)
